Pathway: Pyruvate metabolism - Sinorhizobium meliloti RMO17
KEGG pathway smer00620
Organism: Sinorhizobium meliloti RMO17 (Prokaryotes > Bacteria > Alphaproteobacteria > Sinorhizobium)
Projected from a reference pathway through KEGG orthologs, so not all of it need apply to this organism.
Class: Metabolism > Carbohydrate metabolism

## Pyruvate oxidation, pyruvate => acetyl-CoA (module M00307, complete in this genome)
1) Pyruvate + Thiamin diphosphate => 2-(alpha-Hydroxyethyl)thiamine diphosphate. Pyruvate + Thiamin diphosphate <=> 2-(alpha-Hydroxyethyl)thiamine diphosphate + CO2 (R00014, EC 1.2.4.1). Catalysed by pyruvate dehydrogenase E1 component subunit alpha: DU99_07575; pyruvate dehydrogenase E1 component subunit beta: DU99_07580.
2) 2-(alpha-Hydroxyethyl)thiamine diphosphate + Enzyme N6-(lipoyl)lysine <=> [Dihydrolipoyllysine-residue acetyltransferase] S-acetyldihydrolipoyllysine + Thiamin diphosphate (R03270, EC 1.2.4.1). Catalysed by pyruvate dehydrogenase E1 component subunit alpha: DU99_07575; pyruvate dehydrogenase E1 component subunit beta: DU99_07580.
3) [Dihydrolipoyllysine-residue acetyltransferase] S-acetyldihydrolipoyllysine <=> Acetyl-CoA + Enzyme N6-(dihydrolipoyl)lysine. Acetyl-CoA + Enzyme N6-(dihydrolipoyl)lysine <=> CoA + [Dihydrolipoyllysine-residue acetyltransferase] S-acetyldihydrolipoyllysine (R02569, EC 2.3.1.12). Catalysed by pyruvate dehydrogenase E2 component (dihydrolipoyllysine-residue acetyltransferase): DU99_07585.
  Alternative to steps 1-3: Pyruvate => Acetyl-CoA. Pyruvate + CoA + NAD+ <=> Acetyl-CoA + CO2 + NADH + H+ (R00209, EC 1.2.1.104). Catalysed by pyruvate dehydrogenase E1 component subunit alpha: DU99_07575; pyruvate dehydrogenase E1 component subunit beta: DU99_07580; dihydrolipoyl dehydrogenase: DU99_07600, DU99_16175, DU99_16790; pyruvate dehydrogenase E2 component (dihydrolipoyllysine-residue acetyltransferase): DU99_07585.
4) Enzyme N6-(dihydrolipoyl)lysine <=> Enzyme N6-(lipoyl)lysine. Enzyme N6-(dihydrolipoyl)lysine + NAD+ <=> Enzyme N6-(lipoyl)lysine + NADH + H+ (R07618, EC 1.8.1.4). Catalysed by dihydrolipoyl dehydrogenase: DU99_07600, DU99_16175, DU99_16790.

## Phosphate acetyltransferase-acetate kinase pathway, acetyl-CoA => acetate (module M00579, complete in this genome)
1) Acetyl-CoA <=> Acetyl phosphate. Acetyl-CoA + Orthophosphate <=> CoA + Acetyl phosphate (R00230, EC 2.3.1.8). Catalysed by phosphate acetyltransferase: DU99_20210, DU99_24210, DU99_28575.
2) Acetyl phosphate <=> Acetate. ATP + Acetate <=> ADP + Acetyl phosphate (R00315, EC 2.7.2.1). Catalysed by acetate kinase: DU99_24205, DU99_29150.

## CAM (Crassulacean acid metabolism), light (module M00169, complete in this genome)
1) (S)-Malate <=> Pyruvate + CO2. (S)-Malate + NADP+ <=> Pyruvate + CO2 + NADPH + H+ (R00216, EC 1.1.1.40). Catalysed by malate dehydrogenase (oxaloacetate-decarboxylating)(NADP+): DU99_02105, DU99_10025.
2) Pyruvate <=> Phosphoenolpyruvate. ATP + Pyruvate + Orthophosphate <=> AMP + Phosphoenolpyruvate + Diphosphate (R00206, EC 2.7.9.1). Catalysed by pyruvate, orthophosphate dikinase: DU99_04805.

## Further reactions
  Oxaloacetate <=> (S)-Malate. (S)-Malate + NAD+ <=> Oxaloacetate + NADH + H+ (R00342, EC 1.1.1.37). Catalysed by malate dehydrogenase: DU99_16830.
  Phosphoenolpyruvate => Pyruvate. ATP + Pyruvate <=> ADP + Phosphoenolpyruvate (R00200, EC 2.7.1.40). Catalysed by pyruvate kinase: DU99_15425.
  Acetyl phosphate => Acetate. Acetyl phosphate + H2O <=> Acetate + Orthophosphate (R00317, EC 3.6.1.7). Catalysed by acylphosphatase: DU99_26055.
  Acetate <=> Acetyl adenylate. ATP + Acetate <=> Diphosphate + Acetyl adenylate (R00316, EC 6.2.1.1). Catalysed by acetyl-CoA synthetase: DU99_14605, DU99_17910.
  Acetyl adenylate <=> Acetyl-CoA. Acetyl adenylate + CoA <=> AMP + Acetyl-CoA (R00236, EC 6.2.1.1). Catalysed by acetyl-CoA synthetase: DU99_14605, DU99_17910.
  Acetyl-CoA => Acetoacetyl-CoA. 2 Acetyl-CoA <=> CoA + Acetoacetyl-CoA (R00238, EC 2.3.1.9). Catalysed by acetyl-CoA C-acetyltransferase: DU99_02815, DU99_04570, DU99_09235, DU99_17605, DU99_22050.
  Acetyl-CoA => (S)-Malate. (S)-Malate + CoA <=> Acetyl-CoA + H2O + Glyoxylate (R00472, EC 2.3.3.9). Catalysed by malate synthase: DU99_00305.
  Pyruvate => Oxaloacetate. ATP + Pyruvate + HCO3- <=> ADP + Orthophosphate + Oxaloacetate (R00344, EC 6.4.1.1). Catalysed by pyruvate carboxylase: DU99_17675.
  Pyruvate => Acetate. Pyruvate + Ubiquinone + H2O <=> Acetate + Ubiquinol + CO2 (R03145, EC 1.2.5.1). Catalysed by pyruvate dehydrogenase (quinone): DU99_32815.
  Acetyl-CoA => Malonyl-CoA. ATP + Acetyl-CoA + HCO3- <=> ADP + Orthophosphate + Malonyl-CoA (R00742, EC 6.4.1.2). Catalysed by acetyl-CoA carboxylase, biotin carboxylase subunit: DU99_06875; acetyl-CoA carboxylase carboxyl transferase subunit alpha: DU99_14875; acetyl-CoA carboxylase carboxyl transferase subunit beta: DU99_00145; acetyl-CoA carboxylase biotin carboxyl carrier protein: DU99_06880.
  Acetyl-CoA <=> Acetate. Acetyl-CoA + Propanoate <=> Acetate + Propanoyl-CoA (R00928, EC 2.8.3.1). Catalysed by propionate CoA-transferase: DU99_17795, DU99_22165.
  Acetyl-CoA => alpha-Isopropylmalate. alpha-Isopropylmalate + CoA <=> Acetyl-CoA + 3-Methyl-2-oxobutanoic acid + H2O (R01213, EC 2.3.3.13). Catalysed by 2-isopropylmalate synthase: DU99_05790, DU99_13280.
  (R)-Lactate => Pyruvate. (R)-Lactate + 2 Ferricytochrome c <=> Pyruvate + 2 Ferrocytochrome c + 2 H+ (R00197, EC 1.1.2.4). Catalysed by D-lactate dehydrogenase (cytochrome): DU99_12010.
  Oxaloacetate <=> Phosphoenolpyruvate. ATP + Oxaloacetate <=> ADP + Phosphoenolpyruvate + CO2 (R00341, EC 4.1.1.49). Catalysed by phosphoenolpyruvate carboxykinase (ATP): DU99_00220.
  Phosphoenolpyruvate => Pyruvate. Nucleoside triphosphate + Pyruvate <=> NDP + Phosphoenolpyruvate (R02320, EC 2.7.1.40). Catalysed by pyruvate kinase: DU99_15425.
  (S)-Malate <=> Fumarate. (S)-Malate <=> Fumarate + H2O (R01082, EC 4.2.1.2). Catalysed by fumarate hydratase, class II: fumC (DU99_10130).
  (S)-Lactate => Pyruvate. (S)-Lactate + 2 Ferricytochrome c <=> Pyruvate + 2 Ferrocytochrome c + 2 H+ (R00196, EC 1.1.2.3). Catalysed by L-lactate dehydrogenase (cytochrome): DU99_02415, lldD (DU99_27725).
  Ethanol <=> Acetaldehyde. Ethanol + NADP+ <=> Acetaldehyde + NADPH + H+ (R00746, EC 1.1.1.2). Catalysed by alcohol dehydrogenase (NADP+): DU99_14920.
  Acetaldehyde <=> Acetate. Acetaldehyde + NAD+ + H2O <=> Acetate + NADH + H+ (R00710, EC 1.2.1.3). Catalysed by aldehyde dehydrogenase (NAD+): DU99_13925, DU99_18035, DU99_20920, DU99_29375.
  Acetaldehyde <=> Acetate. Acetaldehyde + NADP+ + H2O <=> Acetate + NADPH + H+ (R00711, EC 1.2.1.-). Catalysed by aldehyde dehydrogenase: DU99_13135.
  Ethanol <=> Acetaldehyde. Ethanol + NAD+ <=> Acetaldehyde + NADH + H+ (R00754, EC 1.1.1.1). Catalysed by alcohol dehydrogenase: DU99_05015; S-(hydroxymethyl)glutathione dehydrogenase / alcohol dehydrogenase: DU99_07280, DU99_32485; alcohol dehydrogenase, propanol-preferring: DU99_05015, DU99_22520, DU99_24185.
  (R)-S-Lactoylglutathione => (R)-Lactate. (R)-S-Lactoylglutathione + H2O <=> Glutathione + (R)-Lactate (R01736, EC 3.1.2.6). Catalysed by hydroxyacylglutathione hydrolase: DU99_13040, DU99_14775.
  (R)-Lactaldehyde <=> Methylglyoxal. (R)-Lactaldehyde + NAD+ <=> Methylglyoxal + NADH + H+ (R02527, EC 1.1.1.79). Catalysed by glyoxylate/hydroxypyruvate reductase: DU99_00795, DU99_20930.
  (R)-S-Lactoylglutathione <=> Methylglyoxal. (R)-S-Lactoylglutathione <=> Glutathione + Methylglyoxal (R02530, EC 4.4.1.5). Catalysed by lactoylglutathione lyase: DU99_09405.

## Other genes on the map
  DU99_19130: FMN-dependent dehydrogenase [K29125; EC 1.1.5.15]

## Compounds on the reference map, across all species
Pyruvate; Acetyl-CoA; Acetate; Oxaloacetate; Succinate; Formate; Thiamin diphosphate; Phosphoenolpyruvate; Malonyl-CoA; Acetaldehyde; Fumarate; (S)-Malate; (S)-Lactate; Acetyl phosphate; (R)-Lactate; Acetoacetyl-CoA; (S)-Lactaldehyde; Ethanol; Methylglyoxal; (R)-Lactaldehyde; (R)-2-Hydroxybutane-1,2,4-tricarboxylate; (R)-2-Ethylmalate; alpha-Isopropylmalate; Acetylenedicarboxylate; (R)-S-Lactoylglutathione; 2-Hydroxyethylenedicarboxylate; 2-(alpha-Hydroxyethyl)thiamine diphosphate; Acetyl adenylate; 2-Propylmalate; Enzyme N6-(lipoyl)lysine; Enzyme N6-(dihydrolipoyl)lysine; [Dihydrolipoyllysine-residue acetyltransferase] S-acetyldihydrolipoyllysine

## Modules complete in this genome
  Phosphate acetyltransferase-acetate kinase pathway, acetyl-CoA => acetate (M00579)
  Pyruvate oxidation, pyruvate => acetyl-CoA (M00307)
  CAM (Crassulacean acid metabolism), light (M00169)

## Related pathways
  Glycolysis / Gluconeogenesis; Citrate cycle (TCA cycle); Fatty acid biosynthesis; Alanine, aspartate and glutamate metabolism; Glycine, serine and threonine metabolism; Valine, leucine and isoleucine biosynthesis; Lysine biosynthesis; Glyoxylate and dicarboxylate metabolism; Propanoate metabolism; Butanoate metabolism; Nicotinate and nicotinamide metabolism
